Tyrosine, Tryptophan, and Phenylalanine Metabolism in an organism or community that the file does not name
Subsystem of GCF_020709535.1 (pascalaldo/bigg_models_data), a genome-scale metabolic model of an organism or community that the file does not name. It holds 17 reactions and 22 genes.
The model file names no subsystems; reactions are grouped by the subsystem or pathway that their identifiers have in BiGG, VMH, KEGG or MetaCyc, so a group may be only a fragment of its pathway.

1. Anthranilate synthase (ANS), EC 4.1.3.27
   Chorismate + L-Glutamine → Anthranilate + L-Glutamate + H+ + Pyruvate  (cytosol)
   Genes: CLOINNGCF_020709535_14435 or (CLOINNGCF_020709535_14430 and CLOINNGCF_020709535_14435)

2. Anthranilate phosphoribosyltransferase (ANPRT), EC 2.4.2.18
   Anthranilate + 5-Phospho-alpha-D-ribose 1-diphosphate → Diphosphate + N-(5-Phospho-D-ribosyl)anthranilate  (cytosol)
   Genes: CLOINNGCF_020709535_14435 or CLOINNGCF_020709535_14440

3. Phosphoribosylanthranilate isomerase (irreversible) (PRAIi), EC 5.3.1.24
   N-(5-Phospho-D-ribosyl)anthranilate → 1-(2-Carboxyphenylamino)-1-deoxy-D-ribulose 5-phosphate  (cytosol)
   Genes: CLOINNGCF_020709535_14450

4. Indole-3-glycerol-phosphate synthase (IGPS), EC 4.1.1.48
   1-(2-Carboxyphenylamino)-1-deoxy-D-ribulose 5-phosphate + H+ → C'-(3-Indolyl)-glycerol 3-phosphate + CO2 + H2O  (cytosol)
   Genes: CLOINNGCF_020709535_14445

5. Tryptophan synthase (indoleglycerol phosphate) (TRPS1), EC 4.2.1.20
   C'-(3-Indolyl)-glycerol 3-phosphate + L-Serine → Glyceraldehyde 3-phosphate + H2O + L-Tryptophan  (cytosol)
   Genes: CLOINNGCF_020709535_14455 or (CLOINNGCF_020709535_14455 and CLOINNGCF_020709535_14460)

6. Tryptophan synthase (indoleglycerol phosphate) (TRPS3), EC 4.1.2.8, 4.2.1.20
   C'-(3-Indolyl)-glycerol 3-phosphate → Glyceraldehyde 3-phosphate + Indole  (cytosol)
   Genes: CLOINNGCF_020709535_14455 or CLOINNGCF_020709535_14460

7. Tryptophan synthase (indole) (TRPS2), EC 4.2.1.122, 4.2.1.20
   Indole + L-Serine → H2O + L-Tryptophan  (cytosol)
   Genes: CLOINNGCF_020709535_14455

8. Phenylalanine transaminase (PHETA1), EC 2.6.1.1, 2.6.1.5, 2.6.1.57, 2.6.1.9
   2-Oxoglutarate + L-Phenylalanine ⇌ L-Glutamate + Phenylpyruvate  (cytosol)
   Genes: CLOINNGCF_020709535_00890 or CLOINNGCF_020709535_01585 or CLOINNGCF_020709535_01595 or CLOINNGCF_020709535_11035

9. Tyrosine transaminase (TYRTA), EC 2.6.1.1, 2.6.1.5, 2.6.1.57, 2.6.1.9
   2-Oxoglutarate + L-Tyrosine ⇌ 3-(4-Hydroxyphenyl)pyruvate + L-Glutamate  (cytosol)
   Genes: CLOINNGCF_020709535_00890 or CLOINNGCF_020709535_01585 or CLOINNGCF_020709535_01595 or CLOINNGCF_020709535_11035

10. Chorismate mutase (CHORM), EC 5.4.99.5
   Chorismate → Prephenate  (cytosol)
   Genes: CLOINNGCF_020709535_04250 or CLOINNGCF_020709535_10440 or CLOINNGCF_020709535_16320

11. Prephenate dehydrogenase (PPND), EC 1.3.1.12
   NAD+ + Prephenate → 3-(4-Hydroxyphenyl)pyruvate + CO2 + NADH  (cytosol)
   Genes: CLOINNGCF_020709535_04225

12. Prephenate dehydratase (PPNDH), EC 4.2.1.51, 4.2.1.91
   H+ + Prephenate → CO2 + H2O + Phenylpyruvate  (cytosol)
   Genes: CLOINNGCF_020709535_04250

13. 3-deoxy-D-arabino-heptulosonate 7-phosphate synthetase (DDPA), EC 2.5.1.54
   D-Erythrose 4-phosphate + H2O + Phosphoenolpyruvate → 2-Dehydro-3-deoxy-D-arabino-heptonate 7-phosphate + Phosphate  (cytosol)
   Genes: CLOINNGCF_020709535_16320

14. 3-dehydroquinate synthase (DHQS), EC 4.2.3.4
   2-Dehydro-3-deoxy-D-arabino-heptonate 7-phosphate → 3-Dehydroquinate + Phosphate  (cytosol)
   Genes: CLOINNGCF_020709535_04245

15. 3-dehydroquinate dehydratase, irreversible (DHQTi), EC 4.2.1.10
   3-Dehydroquinate → 3-Dehydroshikimate + H2O  (cytosol)
   Genes: CLOINNGCF_020709535_14620 or CLOINNGCF_020709535_16275 or CLOINNGCF_020709535_20765

16. Shikimate dehydrogenase (SHK3Dr), EC 1.1.1.25, 1.1.1.282
   3-Dehydroshikimate + H+ + NADPH ⇌ NADP+ + Shikimate  (cytosol)
   Genes: CLOINNGCF_020709535_16300 or CLOINNGCF_020709535_16315

17. 3-phosphoshikimate 1-carboxyvinyltransferase (PSCVT), EC 2.5.1.19
   Phosphoenolpyruvate + Shikimate 5-phosphate ⇌ 5-O-(1-Carboxyvinyl)-3-phosphoshikimate + Phosphate  (cytosol)
   Genes: CLOINNGCF_020709535_04230